GCA_000828055.2 (dienerlab/2026_strain_course): oleate biosynthesis III (cyanobacteria)
Organism: an organism or community that the file does not name
34 reactions and 4 genes.

1. Acyl-CoA:2-acyl-sn-glycerol-3-phosphate O-acyltransferase, EC 2.3.1.51
   Acyl-CoA + 2-Acyl-sn-glycerol 3-phosphate => H+ + CoA + 1,2-diacyl-sn-glycerol 3-phosphate  (cytosol)
   Genes: CP010523_2_5048 or CP010523_2_693

2. Acyl-CoA:sn-glycerol-3-phosphate 2-O-acyltransferase, EC 2.3.1.15
   Glycerol-3-phosphate + Acyl-CoA => CoA + 2-Acyl-sn-glycerol 3-phosphate  (cytosol)
   Genes: CP010523_2_4811 or CP010523_2_664

3. 1-tetradecanoyl-sn-glycerol 3-phosphate O-acyltransferase (n-C12:0), EC 2.3.1.51
   H+ + Dodecanoyl-ACP + 1-dodecanoyl-sn-glycerol 3-phosphate => ACP + 1,2-didodecanoyl-sn-glycerol 3-phosphate  (cytosol)
   Genes: CP010523_2_5048 or CP010523_2_693

4. 1-tetradecanoyl-sn-glycerol 3-phosphate O-acyltransferase (n-C14:0), EC 2.3.1.51
   H+ + Myristoyl-ACP + 1-tetradecanoyl-sn-glycerol 3-phosphate <=> ACP + 1,2-ditetradecanoyl-sn-glycerol 3-phosphate  (cytosol)
   Genes: CP010523_2_5048 or CP010523_2_693

5. glycerol-3-phosphate acyltransferase (C14:0), EC 2.3.1.15
   Glycerol-3-phosphate + Myristoyl-ACP <=> ACP + 1-tetradecanoyl-sn-glycerol 3-phosphate  (cytosol)
   Genes: CP010523_2_4811 or CP010523_2_664

6. myristoyl-1-acylglycerol-3-phosphate O-acyltransferase, EC 2.3.1.51
   H+ + Myristoyl-CoA + 1-tetradecanoyl-sn-glycerol 3-phosphate => CoA + 1,2-ditetradecanoyl-sn-glycerol 3-phosphate  (cytosol)
   Genes: CP010523_2_5048 or CP010523_2_693

7. 1-tetradec-7-enoyl-sn-glycerol 3-phosphate O-acyltransferase (n-C14:1), EC 2.3.1.51
   Tetradecenoyl-ACP + 1-tetradec-7-enoyl-sn-glycerol 3-phosphate => ACP + 1,2-ditetradec-7-enoyl-sn-glycerol 3-phosphate  (cytosol)
   Genes: CP010523_2_5048 or CP010523_2_693

8. 1-hexadecanoyl-sn-glycerol 3-phosphate O-acyltransferase (n-C16:0), EC 2.3.1.51
   Palmitoyl-ACP + 1-hexadecanoyl-sn-glycerol 3-phosphate => ACP + 1,2-dihexadecanoyl-sn-glycerol 3-phosphate  (cytosol)
   Genes: CP010523_2_5048 or CP010523_2_693

9. 1-hexadec-7-enoyl-sn-glycerol 3-phosphate O-acyltransferase (n-C16:1), EC 2.3.1.51
   Hexadecenoyl-ACP + 1-hexadec-9-enoyl-sn-glycerol 3-phosphate => ACP + 1,2-dihexadec-9-enoyl-sn-glycerol 3-phosphate  (cytosol)
   Genes: CP010523_2_5048 or CP010523_2_693

10. 1-octadecanoyl-sn-glycerol 3-phosphate O-acyltransferase (n-C18:0), EC 2.3.1.51
   H+ + Octadecanoyl-ACP + 1-octadecanoyl-sn-glycerol 3-phosphate => ACP + 1,2-dioctadecanoyl-sn-glycerol 3-phosphate  (cytosol)
   Genes: CP010523_2_5048 or CP010523_2_693

11. 1-octadec-7-enoyl-sn-glycerol 3-phosphate O-acyltransferase (n-C18:1), EC 2.3.1.51
   Octadecenoyl-ACP + 1-octadec-11-enoyl-sn-glycerol 3-phosphate => ACP + 1,2-dioctadec-11-enoyl-sn-glycerol 3-phosphate  (cytosol)
   Genes: CP010523_2_5048 or CP010523_2_693

12. glycerol-3-phosphate acyltransferase (C12:0), EC 2.3.1.15
   Glycerol-3-phosphate + Dodecanoyl-ACP => ACP + 1-dodecanoyl-sn-glycerol 3-phosphate  (cytosol)
   Genes: CP010523_2_4811 or CP010523_2_664

13. glycerol-3-phosphate acyltransferase (C14:1), EC 2.3.1.15
   H+ + Glycerol-3-phosphate + Tetradecenoyl-ACP => ACP + 1-tetradec-7-enoyl-sn-glycerol 3-phosphate  (cytosol)
   Genes: CP010523_2_4811 or CP010523_2_664

14. glycerol-3-phosphate acyltransferase (C16:0), EC 2.3.1.15
   H+ + Glycerol-3-phosphate + Palmitoyl-ACP => ACP + 1-hexadecanoyl-sn-glycerol 3-phosphate  (cytosol)
   Genes: CP010523_2_4811 or CP010523_2_664

15. glycerol-3-phosphate: acyl-coa acyltransferase (16:0), EC 2.3.1.15
   CoA + 1-hexadecanoyl-sn-glycerol 3-phosphate => H+ + Glycerol-3-phosphate + Palmitoyl-CoA  (cytosol)
   Genes: CP010523_2_4811 or CP010523_2_664

16. glycerol-3-phosphate acyltransferase (C16:1), EC 2.3.1.15
   H+ + Glycerol-3-phosphate + Hexadecenoyl-ACP => ACP + 1-hexadec-9-enoyl-sn-glycerol 3-phosphate  (cytosol)
   Genes: CP010523_2_4811 or CP010523_2_664

17. glycerol-3-phosphate acyltransferase (C18:0), EC 2.3.1.15
   Glycerol-3-phosphate + Octadecanoyl-ACP => ACP + 1-octadecanoyl-sn-glycerol 3-phosphate  (cytosol)
   Genes: CP010523_2_4811 or CP010523_2_664

18. stearoyl-1-acylglycerol-3-phosphate O-acyltransferase, EC 2.3.1.51
   H+ + strcoa + 1-octadecanoyl-sn-glycerol 3-phosphate => CoA + 1,2-dioctadecanoyl-sn-glycerol 3-phosphate  (cytosol)
   Genes: CP010523_2_5048 or CP010523_2_693

19. glycerol-3-phosphate acyltransferase (C18:1), EC 2.3.1.15
   H+ + Glycerol-3-phosphate + Octadecenoyl-ACP => ACP + 1-octadec-11-enoyl-sn-glycerol 3-phosphate  (cytosol)
   Genes: CP010523_2_4811 or CP010523_2_664

20. myristoyl-glycerol-3-phosphate O-acyltransferase, EC 2.3.1.15
   Glycerol-3-phosphate + Myristoyl-CoA => CoA + 1-tetradecanoyl-sn-glycerol 3-phosphate  (cytosol)
   Genes: CP010523_2_4811 or CP010523_2_664

21. acyl-CoA:sn-glycerol-3-phosphate 1-O-acyltransferase, EC 2.3.1.15
   Glycerol-3-phosphate + strcoa => CoA + 1-octadecanoyl-sn-glycerol 3-phosphate  (cytosol)
   Genes: CP010523_2_4811 or CP010523_2_664

22. isoheptadecanoyl-glycerol-3-phosphate O-acyltransferase, EC 2.3.1.15
   Glycerol-3-phosphate + fa11coa => CoA + 1-isoheptadecanoyl-sn-glycerol 3-phosphate  (cytosol)
   Genes: CP010523_2_4811 or CP010523_2_664

23. isoheptadecanoyl-1-acylglycerol-3-phosphate O-acyltransferase, EC 2.3.1.51
   fa11coa + 1-isoheptadecanoyl-sn-glycerol 3-phosphate => H+ + CoA + 1,2-diisoheptadecanoyl-sn-glycerol 3-phosphate  (cytosol)
   Genes: CP010523_2_5048 or CP010523_2_693

24. anteisoheptadecanoyl-glycerol-3-phosphate O-acyltransferase, EC 2.3.1.15
   Glycerol-3-phosphate + fa12coa => CoA + 1-anteisoheptadecanoyl-sn-glycerol 3-phosphate  (cytosol)
   Genes: CP010523_2_4811 or CP010523_2_664

25. anteisoheptadecanoyl-1-acylglycerol-3-phosphate O-acyltransferase, EC 2.3.1.51
   fa12coa + 1-anteisoheptadecanoyl-sn-glycerol 3-phosphate => H+ + CoA + 1,2-dianteisoheptadecanoyl-sn-glycerol 3-phosphate  (cytosol)
   Genes: CP010523_2_5048 or CP010523_2_693

26. isotetradecanoyl-glycerol-3-phosphate O-acyltransferase, EC 2.3.1.15
   Glycerol-3-phosphate + fa1coa => CoA + 1-isotetradecanoyl-sn-glycerol 3-phosphate  (cytosol)
   Genes: CP010523_2_4811 or CP010523_2_664

27. isotetradecanoyl-1-acylglycerol-3-phosphate O-acyltransferase, EC 2.3.1.51
   fa1coa + 1-isotetradecanoyl-sn-glycerol 3-phosphate => H+ + CoA + 1,2-diisotetradecanoyl-sn-glycerol 3-phosphate  (cytosol)
   Genes: CP010523_2_5048 or CP010523_2_693

28. isopentadecanoyl-glycerol-3-phosphate O-acyltransferase, EC 2.3.1.15
   Glycerol-3-phosphate + fa3coa => CoA + 1-isopentadecanoyl-sn-glycerol 3-phosphate  (cytosol)
   Genes: CP010523_2_4811 or CP010523_2_664

29. isopentadecanoyl-1-acylglycerol-3-phosphate O-acyltransferase, EC 2.3.1.51
   fa3coa + 1-isopentadecanoyl-sn-glycerol 3-phosphate => H+ + CoA + 1,2-diisopentadecanoyl-sn-glycerol 3-phosphate  (cytosol)
   Genes: CP010523_2_5048 or CP010523_2_693

30. anteisopentadecanoyl-glycerol-3-phosphate O-acyltransferase, EC 2.3.1.15
   Glycerol-3-phosphate + fa4coa => CoA + 1-anteisopentadecanoyl-sn-glycerol 3-phosphate  (cytosol)
   Genes: CP010523_2_4811 or CP010523_2_664

31. anteisopentadecanoyl-1-acylglycerol-3-phosphate O-acyltransferase, EC 2.3.1.51
   fa4coa + 1-anteisopentadecanoyl-sn-glycerol 3-phosphate => H+ + CoA + 1,2-dianteisopentadecanoyl-sn-glycerol 3-phosphate  (cytosol)
   Genes: CP010523_2_5048 or CP010523_2_693

32. isohexadecanoyl-glycerol-3-phosphate O-acyltransferase, EC 2.3.1.15
   Glycerol-3-phosphate + fa6coa => CoA + 1-isohexadecanoyl-sn-glycerol 3-phosphate  (cytosol)
   Genes: CP010523_2_4811 or CP010523_2_664

33. isohexadecanoyl-1-acylglycerol-3-phosphate O-acyltransferase, EC 2.3.1.51
   fa6coa + 1-isohexadecanoyl-sn-glycerol 3-phosphate => H+ + CoA + 1,2-diisohexadecanoyl-sn-glycerol 3-phosphate  (cytosol)
   Genes: CP010523_2_5048 or CP010523_2_693

34. palmitoyl-1-acylglycerol-3-phosphate O-acyltransferase, EC 2.3.1.51
   Palmitoyl-CoA + 1-hexadecanoyl-sn-glycerol 3-phosphate => CoA + 1,2-dihexadecanoyl-sn-glycerol 3-phosphate  (cytosol)
   Genes: CP010523_2_5048 or CP010523_2_693

Genes: CP010523_2_5048, CP010523_2_693, CP010523_2_4811, CP010523_2_664